SRR9220699.asm1 (Gibbons-Lab/2021_microbiome_course_data): Nucleotide Salvage Pathway
Organism: an organism or community that the file does not name
116 reactions and 53 genes.
The model file names no subsystems; reactions are grouped by the subsystem or pathway that their identifiers have in BiGG, VMH, KEGG or MetaCyc, so a group may be only a fragment of its pathway.

- 2',3'-Cyclic UMP + H2O → 3 UMP + H+ in the periplasm. 2',3'-cyclic-nucleotide phosphodiesterase (UMP) (periplasm) (EC 3.1.4.16), encoded by k141_98_115.
- 3 UMP + H2O → Phosphate + Uridine in the periplasm. 3'-nucleotidase (UMP) (periplasm) (EC 3.1.3.6), encoded by k141_98_115.
- 2',3'-Cyclic CMP + H2O → 3 CMP + H+ in the periplasm. 2',3'-cyclic-nucleotide phosphodiesterase (CMP) (periplasm) (EC 3.1.4.16), encoded by k141_98_115.
- 3 CMP + H2O → Cytidine + Phosphate in the periplasm. 3'-nucleotidase (CMP) (periplasm) (EC 3.1.3.6), encoded by k141_98_115.
- 2',3'-Cyclic AMP + H2O → 3 AMP + H+ in the periplasm. 2',3'-cyclic-nucleotide phosphodiesterase (AMP) (periplasm) (EC 3.1.4.16), encoded by k141_98_115.
- 3 AMP + H2O → Adenosine + Phosphate in the periplasm. 3'-nucleotidase (AMP) (periplasm) (EC 3.1.3.6), encoded by k141_98_115.
- 2',3'-Cyclic GMP + H2O → Guanosine 3 phosphate + H+ in the periplasm. 2',3'-cyclic-nucleotide phosphodiesterase (GMP) (periplasm) (EC 3.1.4.16), encoded by k141_98_115.
- Guanosine 3 phosphate + H2O → Guanosine + Phosphate in the periplasm. 3'-nucleotidase (GMP) (periplasm) (EC 3.1.3.6), encoded by k141_98_115.
- AMP + ATP ⇌ 2 ADP in the cytosol. Adenylate kinase (EC 2.7.4.3), encoded by k141_46_33.
- AMP + GTP ⇌ ADP + GDP in the cytosol. Adentylate kinase (GTP) (EC 2.7.4.10, 2.7.4.4), encoded by k141_46_33 or k141_77_76.
- ATP → CAMP + Diphosphate in the cytosol. Adenylate cyclase (EC 4.6.1.1), encoded by k141_61_156.
- CAMP + H2O → AMP + H+ in the cytosol. 3',5'-cyclic-nucleotide phosphodiesterase (EC 3.1.4.17, 3.1.4.53), encoded by k141_74_2.
- ADPribose + H2O → AMP + 2 H+ + Alpha-D-Ribose 5-phosphate in the cytosol. ADPribose diphosphatase (EC 3.6.1.13), encoded by k141_106_95.
- 2 ATP + H+ → P1,P4-Bis(5'-adenosyl) tetraphosphate + Diphosphate in the cytosol. Ap4A synthetase (EC 2.7.7), encoded by k141_77_105.
- P1,P4-Bis(5'-adenosyl) tetraphosphate + H2O → 2 ADP + 2 H+ in the cytosol. Ap4A hydrolase (EC 3.6.1.41), no gene assigned.
- ATP + H2O + H+ → ITP + Ammonium in the cytosol. ATP amine hydrolysis (spontaneous) (EC 3.5.4.17, 3.5.4.18), spontaneous (no gene).
- AMP + ITP ⇌ ADP + IDP in the cytosol. Adentylate kinase (ITP), encoded by k141_46_33.
- H2O + ITP → H+ + IDP + Phosphate in the cytosol. Nucleoside-triphosphatase (ITP) (EC 3.6.1.5), encoded by k141_77_84.
- H2O + ITP → H+ + IMP + Diphosphate in the cytosol. Nucleoside triphosphate pyrophosphorylase (itp) (EC 3.6.1.-, 3.6.1.8, 3.6.1.9), encoded by k141_109_25.
- Cytosine + H2O + H+ → Ammonium + Uracil in the cytosol. Cytosine deaminase (EC 3.5.4.1), encoded by k141_29_3.
- 5,6-dihydrouracil + NAD+ ⇌ H+ + NADH + Uracil in the cytosol. Dihydrouracil dehydrogenase (NAD) (EC 1.3.1.1), encoded by k141_50_64 or k141_77_14.
- Deoxyuridine + Phosphate ⇌ 2-Deoxy-D-ribose 1-phosphate + Uracil in the cytosol. Deoxyuridine phosphorylase (EC 2.4.2.1, 2.4.2.2, 2.4.2.3, 2.4.2.4), encoded by k141_119_10 or k141_119_11 or k141_119_19.
- Deoxyadenosine + Phosphate ⇌ 2-Deoxy-D-ribose 1-phosphate + Adenine in the cytosol. Purine-nucleoside phosphorylase (Deoxyadenosine) (EC 2.4.2.1), encoded by k141_119_10 or k141_119_11.
- Deoxyguanosine + Phosphate ⇌ 2-Deoxy-D-ribose 1-phosphate + Guanine in the cytosol. Purine-nucleoside phosphorylase (Deoxyguanosine) (EC 2.4.2.1, 2.4.2.4), encoded by k141_119_10 or k141_119_11.
- Deoxyinosine + Phosphate ⇌ 2-Deoxy-D-ribose 1-phosphate + Hypoxanthine in the cytosol. Purine-nucleoside phosphorylase (Deoxyinosine) (EC 2.4.2.1, 2.4.2.4), encoded by k141_119_10 or k141_119_11.
- Phosphate + Thymidine ⇌ 2-Deoxy-D-ribose 1-phosphate + Thymine in the cytosol. Thymidine phosphorylase (EC 2.4.2.2, 2.4.2.4), encoded by k141_119_11 or k141_119_19.
- Hypoxanthine + 5-Phospho-alpha-D-ribose 1-diphosphate → IMP + Diphosphate in the cytosol. Hypoxanthine phosphoribosyltransferase (Hypoxanthine) (EC 2.4.2.8), encoded by k141_77_101.
- Inosine + Phosphate ⇌ Hypoxanthine + Alpha-D-Ribose 1-phosphate in the cytosol. Purine-nucleoside phosphorylase (Inosine) (EC 2.4.2.1, 2.4.2.15), encoded by k141_119_10 or k141_119_11.
- Adenosine + Phosphate ⇌ Adenine + Alpha-D-Ribose 1-phosphate in the cytosol. Purine-nucleoside phosphorylase (Adenosine) (EC 2.4.2.1), encoded by k141_119_10 or k141_119_11 or k141_38_30.
- Adenine + H2O + H+ → Hypoxanthine + Ammonium in the cytosol. Adenine deaminase (EC 3.5.4.2), encoded by k141_58_41 or k141_59_11.
- Adenine + 5-Phospho-alpha-D-ribose 1-diphosphate → AMP + Diphosphate in the cytosol. Adenine phosphoribosyltransferase (EC 2.4.2.7, 2.4.2.8), encoded by k141_109_41 or k141_77_101 or k141_77_68 or k141_84_66.
- Guanosine + Phosphate ⇌ Guanine + Alpha-D-Ribose 1-phosphate in the cytosol. Purine-nucleoside phosphorylase (Guanosine) (EC 2.4.2.1, 2.4.2.15), encoded by k141_119_10 or k141_119_11.
- Guanine + H2O + H+ → Ammonium + Xanthine in the cytosol. Guanine deaminase (EC 3.5.4.3), encoded by k141_117_2.
- Phosphate + Xanthosine ⇌ Alpha-D-Ribose 1-phosphate + Xanthine in the cytosol. Purine-nucleoside phosphorylase (Xanthosine) (EC 2.4.2.-, 2.4.2.1), encoded by k141_119_10 or k141_119_11.
- Phosphate + Uridine ⇌ Alpha-D-Ribose 1-phosphate + Uracil in the cytosol. Pyrimidine-nucleoside phosphorylase (uracil) (EC 2.4.2.2, 2.4.2.3), encoded by k141_119_10 or k141_119_19.
- 5-Phospho-alpha-D-ribose 1-diphosphate + Uracil → Diphosphate + UMP in the cytosol. Uracil phosphoribosyltransferase (EC 2.4.2.9), encoded by k141_102_26 or k141_84_57.
- H2O + UMP → Phosphate + Uridine in the cytosol. 5'-nucleotidase (UMP) (EC 3.1.3.5), encoded by k141_29_4 or k141_98_115.
- ATP + Uridine → ADP + H+ + UMP in the cytosol. Uridine kinase  ATPUridine (EC 2.7.1.213, 2.7.1.48), encoded by k141_112_69.
- ATP + UMP ⇌ ADP + UDP in the cytosol. UMP kinase (EC 2.7.4.14, 2.7.4.22, 2.7.4.4), encoded by k141_51_71 or k141_66_44 or (k141_51_71 and k141_66_44).
- GTP + Uridine → GDP + H+ + UMP in the cytosol. Uridine kinase (GTP:Uridine) (EC 2.7.1.48), encoded by k141_112_69.
- 5-Phospho-alpha-D-ribose 1-diphosphate + Xanthine → Diphosphate + Xanthosine 5'-phosphate in the cytosol. Xanthine phosphoribosyltransferase (EC 2.4.2.22, 2.4.2.8), encoded by k141_49_57 or k141_77_101.
- H2O + Xanthosine 5'-phosphate → Phosphate + Xanthosine in the cytosol. 5'-nucleotidase (XMP) (EC 3.1.3.5), encoded by k141_29_4 or k141_98_115.
- H2O + Xanthosine → D-Ribose + Xanthine in the cytosol. Xanthosine hydrolase (EC 3.2.2.1), encoded by k141_65_89.
- Guanine + 5-Phospho-alpha-D-ribose 1-diphosphate → GMP + Diphosphate in the cytosol. Guanine phosphoribosyltransferase (EC 2.4.2.22, 2.4.2.7, 2.4.2.8), encoded by k141_109_41 or k141_77_101 or k141_77_68.
- ATP + GMP ⇌ ADP + GDP in the cytosol. Guanylate kinase (GMP:ATP) (EC 2.7.4.8), encoded by k141_77_76.
- GMP + H2O → Guanosine + Phosphate in the cytosol. 5'-nucleotidase (GMP) (EC 3.1.3.5), encoded by k141_29_4 or k141_98_115.
- ATP + CMP ⇌ ADP + CDP in the cytosol. Cytidylate kinase (CMP) (EC 2.7.4.14, 2.7.4.25), encoded by k141_51_71.
- ATP + CDP ⇌ ADP + CTP in the cytosol. Nucleoside-diphosphate kinase (ATP:CDP) (EC 2.7.4.6), encoded by k141_46_33 or k141_54_57 or k141_61_10.
- CTP + H2O → CDP + H+ + Phosphate in the cytosol. Nucleoside-triphosphatase (CTP) (EC 3.6.1.15, 3.6.1.5), encoded by k141_109_25 or k141_77_84.
- CDP + H+ + Phosphoenolpyruvate → CTP + Pyruvate in the cytosol. Pyruvate kinase(4) (EC 2.7.1.40), encoded by k141_61_10.
- CTP + H2O → CMP + H+ + Diphosphate in the cytosol. Nucleoside triphosphate pyrophosphorylase (ctp) (EC 3.6.1.65, 3.6.1.8, 3.6.1.9), encoded by k141_74_4.
- CTP + Reduced thioredoxin → DCTP + H2O + Oxidized thioredoxin in the cytosol. Ribonucleoside triphosphate reductase  CTP (EC 1.17.4.2), encoded by k141_61_277 or k141_74_21 or (k141_61_277 and k141_61_278).
- ATP + DCDP ⇌ ADP + DCTP in the cytosol. Nucleoside-diphosphate kinase (ATP:dCDP) (EC 2.7.4.6), encoded by k141_46_33 or k141_54_57.
- DCTP + H2O → DCMP + H+ + Diphosphate in the cytosol. Nucleoside triphosphate pyrophosphorylase (dctp) (EC 3.6.1.12, 3.6.1.65, 3.6.1.9), encoded by k141_74_4.
- ATP + DCMP ⇌ ADP + DCDP in the cytosol. Cytidylate kinase (dCMP) (EC 2.7.4.13, 2.7.4.14, 2.7.4.25), encoded by k141_51_71.
- DCMP + H2O → Deoxycytidine + Phosphate in the cytosol. 5'-nucleotidase (dCMP) (EC 3.1.3.5, 3.1.3.89), encoded by k141_29_4 or k141_98_115.
- Deoxycytidine + H2O + H+ → Deoxyuridine + Ammonium in the cytosol. Deoxycytidine deaminase (EC 3.5.4.5), encoded by k141_119_17.
- ATP + Deoxyuridine → ADP + DUMP + H+ in the cytosol. Deoxyuridine kinase (ATP:Deoxyuridine) (EC 2.7.1.145, 2.7.1.21), encoded by k141_102_20.
- DUMP + H2O → Deoxyuridine + Phosphate in the cytosol. 5'-nucleotidase (dUMP) (EC 3.1.3.5, 3.1.3.89), encoded by k141_29_4.
- DUMP + 5,10-Methylenetetrahydrofolate → 7,8-Dihydrofolate + DTMP in the cytosol. Thymidylate synthase (EC 2.1.1.45), encoded by k141_51_47.
- ATP + DTMP ⇌ ADP + DTDP in the cytosol. DTMP kinase (EC 2.7.4.12, 2.7.4.13, 2.7.4.9), encoded by k141_61_285.
- ATP + DTDP ⇌ ADP + DTTP in the cytosol. Nucleoside-diphosphate kinase (ATP:dTDP) (EC 2.7.4.6), encoded by k141_46_33 or k141_54_57.
- DTTP + H2O → DTMP + H+ + Diphosphate in the cytosol. Nucleoside triphosphate pyrophosphorylase (dttp) (EC 3.6.1.19, 3.6.1.9), encoded by k141_112_100.
- DTMP + H2O → Phosphate + Thymidine in the cytosol. 5'-nucleotidase (dTMP) (EC 3.1.3.35, 3.1.3.5, 3.1.3.89), encoded by k141_29_4 or k141_98_115.
- ATP + Thymidine → ADP + DTMP + H+ in the cytosol. Thymidine kinase (ATP:thymidine) (EC 2.7.1.145, 2.7.1.21), encoded by k141_102_20.
- ATP + DUMP ⇌ ADP + DUDP in the cytosol. Uridylate kinase (dUMP) (EC 2.7.4.13, 2.7.4.4, 2.7.4.9), encoded by k141_51_71 or k141_61_285 or k141_66_44.
- ATP + DUDP ⇌ ADP + DUTP in the cytosol. Nucleoside-diphosphate kinase (ATP:dUDP) (EC 2.7.4.6), encoded by k141_46_33 or k141_54_57.
- DUTP + H2O → DUMP + H+ + Diphosphate in the cytosol. DUTP diphosphatase (EC 3.6.1.-, 3.6.1.23, 3.6.1.9), encoded by k141_77_38.
- CTP + Flavodoxin (reduced) - obsolete → DCTP + Flavodoxin (oxidized) - obsolete + H2O in the cytosol. Ribonucleoside-triphosphate reductase (CTP) (flavodoxin), encoded by k141_61_277 or (k141_61_277 and k141_61_278).
- CDP + Reduced thioredoxin → DCDP + H2O + Oxidized thioredoxin in the cytosol. Ribonucleoside-diphosphate reductase (CDP) (EC 1.17.4.1), encoded by k141_58_77 or k141_74_21 or (k141_58_76 and k141_58_77) or (k141_58_77 and k141_74_21).
- CDP + Glutaredoxin (reduced) → DCDP + Glutaredoxin (oxidized) + H2O in the cytosol. Ribonucleoside-diphosphate reductase (CDP) (glutaredoxin), encoded by k141_58_77 or (k141_58_76 and k141_58_77).
- ATP + DAMP ⇌ ADP + DADP in the cytosol. Deoxyadenylate kinase (EC 2.7.4.11, 2.7.4.13, 2.7.4.3), encoded by k141_46_33.
- ATP + DADP ⇌ ADP + DATP in the cytosol. Nucleoside-diphosphate kinase (ATP:dADP) (EC 2.7.4.6), encoded by k141_46_33 or k141_54_57.
- DATP + H2O + H+ → DITP(4-) + Ammonium in the cytosol. DATP amine hydrolysis (spontaneous), spontaneous (no gene).
- DITP(4-) + H2O → DIDP; 2'-deoxyinosine-5'-diphosphate(3-) + H+ + Phosphate in the cytosol. Nucleoside-triphosphatase (dITP), encoded by k141_109_25.
- DITP(4-) + H2O → DIMP C10H12N4O7P + H+ + Diphosphate in the cytosol. Nucleoside triphosphate pyrophosphorylase (ditp) (EC 3.6.1.-, 3.6.1.66), encoded by k141_109_25.
- DIMP C10H12N4O7P + H2O → Deoxyinosine + Phosphate in the cytosol. 5'-nucleotidase (dIMP), no gene assigned.
- GTP + 2 H2O → GMP + 2 H+ + 2 Phosphate in the cytosol. GTP diphosphohydrolase (EC 3.6.1.5), encoded by k141_59_32.
- GTP + H2O + H+ → Ammonium + XTP in the cytosol. GTP amine hydrolysis (spontaneous), spontaneous (no gene).
- H2O + XTP → H+ + Diphosphate + Xanthosine 5'-phosphate in the cytosol. Nucleoside triphosphate pyrophosphorylase (xtp) (EC 3.6.1.-, 3.6.1.66), encoded by k141_109_25.
- GTP → 3',5'-Cyclic GMP + Diphosphate in the cytosol. Guanylate cyclase (EC 4.6.1.1, 4.6.1.2), encoded by k141_119_105.
- 3',5'-Cyclic GMP + H2O → GMP + H+ in the cytosol. 3',5'-cyclic-nucleotide phosphodiesterase (EC 3.1.4.17, 3.1.4.35), encoded by k141_74_2.
- ATP + GDP ⇌ ADP + GTP in the cytosol. Nucleoside-diphosphate kinase (ATP:GDP) (EC 2.7.4.6), encoded by k141_46_33 or k141_54_57 or k141_61_10.
- ATP + UDP ⇌ ADP + UTP in the cytosol. Nucleoside-diphosphate kinase (ATP:UDP) (EC 2.7.4.6), encoded by k141_46_33 or k141_54_57.
- H2O + UTP → H+ + Diphosphate + UMP in the cytosol. Nucleoside triphosphate pyrophosphorylase (utp) (EC 3.6.1.8, 3.6.1.9), encoded by k141_112_100.
- Reduced thioredoxin + UTP → DUTP + H2O + Oxidized thioredoxin in the cytosol. Ribonucleoside triphosphate reductase  UTP (EC 1.17.4.2), encoded by k141_61_277 or k141_74_21 or (k141_61_277 and k141_61_278).
- Flavodoxin (reduced) - obsolete + UTP → DUTP + Flavodoxin (oxidized) - obsolete + H2O in the cytosol. Ribonucleoside-triphosphate reductase (UTP) (flavodoxin), encoded by k141_61_277 or (k141_61_277 and k141_61_278).
- ATP + H+ + Nicotinate D-ribonucleotide ⇌ Deamino-NAD+ + Diphosphate in the cytosol. Nicotinate-nucleotide adenylyltransferase (EC 2.7.7.1, 2.7.7.18), encoded by k141_61_100.
- CMP + H2O → Cytidine + Phosphate in the cytosol. 5'-nucleotidase (CMP) (EC 3.1.3.5, 3.1.3.91), encoded by k141_29_4 or k141_98_115.
- Cytidine + H2O + H+ → Ammonium + Uridine in the cytosol. Cytidine deaminase (EC 3.5.4.5), encoded by k141_119_17.
- ATP + Cytidine → ADP + CMP + H+ in the cytosol. ATP:cytidine 5'-phosphotransferase (EC 2.7.1.213, 2.7.1.48), encoded by k141_112_69.
- Cytidine + GTP → CMP + GDP + H+ in the cytosol. Cytidine kinase (GTP) (EC 2.7.1.213, 2.7.1.48), encoded by k141_112_69.
- DAMP + H2O → Deoxyadenosine + Phosphate in the cytosol. 5'-nucleotidase (dAMP) (EC 3.1.3.5, 3.1.3.89), encoded by k141_29_4.
- Deoxyadenosine + H2O + H+ → Deoxyinosine + Ammonium in the cytosol. Deoxyadenosine deaminase (EC 3.5.4.4), encoded by k141_29_3.
- AMP + H2O → Adenosine + Phosphate in the cytosol. 5'-nucleotidase (AMP) (EC 3.1.3.5), encoded by k141_29_4 or k141_98_115.
- Adenosine + H2O + H+ → Inosine + Ammonium in the cytosol. Adenosine deaminase (EC 3.5.4.4), encoded by k141_29_3.
- H2O + Inosine → Hypoxanthine + D-Ribose in the cytosol. Inosine hydrolase (EC 3.2.2.1, 3.2.2.2, 3.2.2.8), encoded by k141_65_89.
- Adenosine + ATP → ADP + AMP + H+ in the cytosol. Adenosine kinase (EC 2.7.1.20, 2.7.1.74), encoded by k141_112_26 or k141_46_33.
- GTP + H2O → GDP + H+ + Phosphate in the cytosol. Nucleoside-triphosphatase (GTP) (EC 3.6.1.15, 3.6.1.5, 3.6.5.1, 3.6.5.2, 3.6.5.3, 3.6.5.4, 3.6.5.5, 3.6.5.6), encoded by k141_119_2 or k141_61_306 or k141_66_55 or k141_77_84 or (k141_109_25 and k141_119_1 and k141_119_2).
- GTP + H2O → GMP + H+ + Diphosphate in the cytosol. Nucleoside triphosphate pyrophosphorylase (gtp) (EC 3.6.1.-, 3.6.1.8, 3.6.1.9), encoded by k141_74_4.
- H+ + Phosphoenolpyruvate + UDP → Pyruvate + UTP in the cytosol. Pyruvate kinase(2) (EC 2.7.1.40), encoded by k141_61_10.
- GDP + H+ + Phosphoenolpyruvate → GTP + Pyruvate in the cytosol. Pyruvate kinase(3) (EC 2.7.1.40), encoded by k141_61_10.
- ADP + Reduced thioredoxin → DADP + H2O + Oxidized thioredoxin in the cytosol. Ribonucleoside-diphosphate reductase (ADP) (EC 1.17.4.1), encoded by k141_58_76 or k141_58_77 or k141_74_21 or (k141_58_76 and k141_58_77) or (k141_58_77 and k141_74_21).
- ADP + Glutaredoxin (reduced) → DADP + Glutaredoxin (oxidized) + H2O in the cytosol. Ribonucleoside-diphosphate reductase (ADP) (glutaredoxin), encoded by k141_58_77 or (k141_58_76 and k141_58_77).
- GDP + Reduced thioredoxin → DGDP + H2O + Oxidized thioredoxin in the cytosol. Ribonucleoside-diphosphate reductase (GDP) (EC 1.17.4.1), encoded by k141_58_77 or k141_74_21 or (k141_58_76 and k141_58_77) or (k141_58_77 and k141_74_21).
- ATP + DGMP ⇌ ADP + DGDP in the cytosol. Deoxyguanylate kinase (dGMP:ATP) (EC 2.7.4.12, 2.7.4.13, 2.7.4.8), encoded by k141_77_76.
- ATP + DGDP ⇌ ADP + DGTP in the cytosol. Nucleoside-diphosphate kinase (ATP:dGDP) (EC 2.7.4.6), encoded by k141_46_33 or k141_54_57.
- DGTP + H2O → DGMP + H+ + Diphosphate in the cytosol. Nucleoside triphosphate pyrophosphorylase (dgtp) (EC 3.6.1.-, 3.6.1.19, 3.6.1.9), encoded by k141_74_4.
- DGMP + H2O → Deoxyguanosine + Phosphate in the cytosol. 5'-nucleotidase (dGMP) (EC 3.1.3.5, 3.1.3.89), encoded by k141_29_4 or k141_98_115.
- GDP + Glutaredoxin (reduced) → DGDP + Glutaredoxin (oxidized) + H2O in the cytosol. Ribonucleoside-diphosphate reductase (GDP) (glutaredoxin), encoded by k141_58_77 or (k141_58_76 and k141_58_77).
- Reduced thioredoxin + UDP → DUDP + H2O + Oxidized thioredoxin in the cytosol. Ribonucleoside-diphosphate reductase (UDP) (EC 1.17.4.1), encoded by k141_58_76 or k141_58_77 or k141_74_21 or (k141_58_76 and k141_58_77) or (k141_58_77 and k141_74_21).
- Glutaredoxin (reduced) + UDP → DUDP + Glutaredoxin (oxidized) + H2O in the cytosol. Ribonucleoside-diphosphate reductase (UDP) (glutaredoxin), encoded by k141_58_77 or (k141_58_76 and k141_58_77).
- ATP + Reduced thioredoxin → DATP + H2O + Oxidized thioredoxin in the cytosol. Ribonucleoside triphosphate reductase  ATP (EC 1.17.4.2), encoded by k141_61_277 or k141_74_21 or (k141_61_277 and k141_61_278).
- ATP + Flavodoxin (reduced) - obsolete → DATP + Flavodoxin (oxidized) - obsolete + H2O in the cytosol. Ribonucleoside-triphosphate reductase (ATP) (flavodoxin), encoded by k141_61_277 or (k141_61_277 and k141_61_278).
- GTP + Reduced thioredoxin → DGTP + H2O + Oxidized thioredoxin in the cytosol. Ribonucleoside triphosphate reductase  GTP (EC 1.17.4.2), encoded by k141_61_277 or k141_74_21 or (k141_61_277 and k141_61_278).
- Flavodoxin (reduced) - obsolete + GTP → DGTP + Flavodoxin (oxidized) - obsolete + H2O in the cytosol. Ribonucleoside-triphosphate reductase (GTP) (flavodoxin), encoded by k141_61_277 or (k141_61_277 and k141_61_278).

Genes: k141_98_115, k141_29_3, k141_58_41, k141_59_11, k141_46_33, k141_77_76, k141_61_156, k141_112_26, k141_106_95, k141_109_41, k141_77_101, k141_77_68, k141_84_66, k141_77_105, k141_119_17, k141_112_69, k141_51_71, k141_61_285, k141_50_64, k141_77_14, k141_102_20, k141_119_10, k141_119_11, k141_119_19, k141_77_38, k141_59_32, k141_119_105, k141_117_2, k141_65_89, k141_54_57, k141_61_10, k141_61_100, k141_29_4, k141_77_84, k141_109_25, k141_119_2, k141_61_306, k141_66_55, k141_119_1, k141_74_4, k141_112_100, k141_74_2, k141_38_30, k141_58_76, k141_58_77, k141_74_21, k141_61_277, k141_61_278, k141_51_47, k141_66_44, k141_102_26, k141_84_57, k141_49_57